One subsystem of Lactobacillus gasseri SJ-9E-US (Tjmoutinho/Lactobacillus), a genome-scale metabolic model of Lactobacillus gasseri: 3 reactions and 1 gene.
The model file names no subsystems; reactions are grouped by the subsystem or pathway that their identifiers have in BiGG, VMH, KEGG or MetaCyc, so a group may be only a fragment of its pathway.

reaction | equation | compartment | EC | gene rule | PMID
acetyl-CoA:propanoyl-CoA 2-C-acetyltransferase | Acetyl-CoA + Propionyl-CoA <-> CoA + 2-Methylacetoacetyl-CoA | cytosol | 2.3.1.16, 2.3.1.9 | 575603_._3_._peg_._794 | -
L-Leucine:2-oxoglutarate aminotransferase | 2-Oxoglutarate + L-Leucine -> L-Glutamate + 4MOP | cytosol | 2.6.1.42, 2.6.1.6, 2.6.1.67 | - | -
L-leucine:NAD+ oxidoreductase(deaminating) | H2O + NAD + L-Leucine -> NADH + NH3 + H+ + 4MOP | cytosol | 1.4.1.9 | - | -

Subsystem: Valine, leucine and isoleucine degradation